Microbial metabolism in diverse environments - Helicobacter pylori HUP-B14
KEGG pathway hcn01120
Organism: Helicobacter pylori HUP-B14 (Prokaryotes > Bacteria > Campylobacterota > Helicobacter)
Derived from the reference map by orthology, which does not show that the pathway is active here.
Class: Pathway map

Pentose phosphate pathway, non-oxidative phase, fructose-6P => ribose-5P (module M00007, complete in this genome)
1) D-Fructose 6-phosphate + D-Glyceraldehyde 3-phosphate <=> D-Erythrose 4-phosphate + D-Xylulose 5-phosphate (R01067, EC 2.2.1.1). Catalysed by transketolase: HPB14_01740.
2) D-Erythrose 4-phosphate + D-Fructose 6-phosphate <=> Sedoheptulose 7-phosphate + D-Glyceraldehyde 3-phosphate. Sedoheptulose 7-phosphate + D-Glyceraldehyde 3-phosphate <=> D-Erythrose 4-phosphate + D-Fructose 6-phosphate (R08575, EC 2.2.1.2). Catalysed by transaldolase: HPB14_07195.
3) Sedoheptulose 7-phosphate + D-Glyceraldehyde 3-phosphate <=> D-Ribose 5-phosphate + D-Xylulose 5-phosphate (R01641, EC 2.2.1.1). Catalysed by transketolase: HPB14_01740.
4) D-Xylulose 5-phosphate <=> D-Ribulose 5-phosphate. D-Ribulose 5-phosphate <=> D-Xylulose 5-phosphate (R01529, EC 5.1.3.1). Catalysed by ribulose-phosphate 3-epimerase: HPB14_07465.
5) D-Ribulose 5-phosphate <=> D-Ribose 5-phosphate. D-Ribose 5-phosphate <=> D-Ribulose 5-phosphate (R01056, EC 5.3.1.6). Catalysed by ribose 5-phosphate isomerase B: HPB14_03820.

Entner-Doudoroff pathway, glucose-6P => glyceraldehyde-3P + pyruvate (module M00008, complete in this genome)
1) beta-D-Glucose 6-phosphate <=> D-Glucono-1,5-lactone 6-phosphate. beta-D-Glucose 6-phosphate + NADP+ <=> D-Glucono-1,5-lactone 6-phosphate + NADPH + H+ (R02736, EC 1.1.1.363, 1.1.1.49). Catalysed by glucose-6-phosphate 1-dehydrogenase: HPB14_05145.
2) D-Glucono-1,5-lactone 6-phosphate <=> 6-Phospho-D-gluconate. D-Glucono-1,5-lactone 6-phosphate + H2O <=> 6-Phospho-D-gluconate (R02035, EC 3.1.1.31). Catalysed by 6-phosphogluconolactonase: HPB14_05150.
3) 6-Phospho-D-gluconate <=> 2-Dehydro-3-deoxy-6-phospho-D-gluconate. 6-Phospho-D-gluconate <=> 2-Dehydro-3-deoxy-6-phospho-D-gluconate + H2O (R02036, EC 4.2.1.12). Catalysed by phosphogluconate dehydratase: HPB14_05140.
4) 2-Dehydro-3-deoxy-6-phospho-D-gluconate <=> D-Glyceraldehyde 3-phosphate + Pyruvate (R05605, EC 4.1.2.14). Catalysed by 2-dehydro-3-deoxyphosphogluconate aldolase / (4S)-4-hydroxy-2-oxoglutarate aldolase: HPB14_05135.

Phosphate acetyltransferase-acetate kinase pathway, acetyl-CoA => acetate (module M00579, complete in this genome)
1) Acetyl-CoA <=> Acetyl phosphate. Acetyl-CoA + Orthophosphate <=> CoA + Acetyl phosphate (R00230, EC 2.3.1.8). Catalysed by phosphate acetyltransferase: HPB14_04405.
2) Acetyl phosphate <=> Acetate. ATP + Acetate <=> ADP + Acetyl phosphate (R00315, EC 2.7.2.1). Catalysed by acetate kinase: HPB14_04390.

Reductive pentose phosphate cycle (Calvin cycle) (module M00165, partly present)
1) CO2 + D-Ribulose 1,5-bisphosphate <=> 3-Phospho-D-glycerate. Reaction R00024. No gene is listed for this step.
2) 3-Phospho-D-glycerate <=> 3-Phospho-D-glyceroyl phosphate. ATP + 3-Phospho-D-glycerate <=> ADP + 3-Phospho-D-glyceroyl phosphate (R01512, EC 2.7.2.3). Catalysed by phosphoglycerate kinase: pgk (HPB14_06435).
3) 3-Phospho-D-glyceroyl phosphate <=> D-Glyceraldehyde 3-phosphate. D-Glyceraldehyde 3-phosphate + Orthophosphate + NAD+ <=> 3-Phospho-D-glyceroyl phosphate + NADH + H+ (R01061, EC 1.2.1.12). Catalysed by glyceraldehyde 3-phosphate dehydrogenase (phosphorylating): HPB14_04480, HPB14_06440.
4) D-Glyceraldehyde 3-phosphate <=> Glycerone phosphate (R01015, EC 5.3.1.1). Catalysed by triosephosphate isomerase (TIM): tpiA (HPB14_00940).
5) D-Glyceraldehyde 3-phosphate + Glycerone phosphate <=> D-Fructose 1,6-bisphosphate. D-Fructose 1,6-bisphosphate <=> Glycerone phosphate + D-Glyceraldehyde 3-phosphate (R01068, EC 4.1.2.13). Catalysed by fructose-bisphosphate aldolase, class II: HPB14_00850.
6) D-Fructose 1,6-bisphosphate <=> D-Fructose 6-phosphate. D-Fructose 1,6-bisphosphate + H2O <=> D-Fructose 6-phosphate + Orthophosphate (R00762, EC 3.1.3.11). Catalysed by fructose-1,6-bisphosphatase I: HPB14_07470.
7) D-Fructose 6-phosphate + D-Glyceraldehyde 3-phosphate <=> D-Erythrose 4-phosphate + D-Xylulose 5-phosphate. Reaction R01067 (HPB14_01740), as in step 1 of module M00007.
8) D-Erythrose 4-phosphate + Glycerone phosphate <=> Sedoheptulose 1,7-bisphosphate. Sedoheptulose 1,7-bisphosphate <=> Glycerone phosphate + D-Erythrose 4-phosphate (R01829, EC 4.1.2.13). Catalysed by fructose-bisphosphate aldolase, class II: HPB14_00850.
9) From the product of step 7: D-Erythrose 4-phosphate + D-Fructose 6-phosphate <=> Sedoheptulose 7-phosphate + D-Glyceraldehyde 3-phosphate. Reaction R08575 (HPB14_07195), as in step 2 of module M00007.
10) From the product of step 8: Sedoheptulose 1,7-bisphosphate <=> Sedoheptulose 7-phosphate. Reaction R01845. No gene is listed for this step.
11) Sedoheptulose 7-phosphate + D-Glyceraldehyde 3-phosphate <=> D-Ribose 5-phosphate + D-Xylulose 5-phosphate. Reaction R01641 (HPB14_01740), as in step 3 of module M00007.
12) D-Ribose 5-phosphate <=> D-Ribulose 5-phosphate. Reaction R01056 (HPB14_03820), as in step 5 of module M00007.
13) From the product of step 11: D-Xylulose 5-phosphate <=> D-Ribulose 5-phosphate. Reaction R01529 (HPB14_07465), as in step 4 of module M00007.
14) D-Ribulose 5-phosphate <=> D-Ribulose 1,5-bisphosphate. Reaction R01523. No gene is listed for this step.

Pentose phosphate pathway (Pentose phosphate cycle) (module M00004, partly present)
1) beta-D-Glucose 6-phosphate <=> D-Glucono-1,5-lactone 6-phosphate. Reaction R02736 (HPB14_05145), as in step 1 of module M00008. Alternatively: beta-D-Glucose 6-phosphate + NAD+ <=> D-Glucono-1,5-lactone 6-phosphate + NADH + H+ (R10907, EC 1.1.1.363). Catalysed by glucose-6-phosphate 1-dehydrogenase: HPB14_05145.
2) D-Glucono-1,5-lactone 6-phosphate <=> 6-Phospho-D-gluconate. Reaction R02035 (HPB14_05150), as in step 2 of module M00008.
3) 6-Phospho-D-gluconate <=> D-Ribulose 5-phosphate. Reaction R01528 or R10221. No gene is listed for this step.
4) D-Ribulose 5-phosphate <=> D-Xylulose 5-phosphate. Reaction R01529 (HPB14_07465), as in step 4 of module M00007.
5) From the product of step 3: D-Ribulose 5-phosphate <=> D-Ribose 5-phosphate. Reaction R01056 (HPB14_03820), as in step 5 of module M00007.
6) D-Ribose 5-phosphate + D-Xylulose 5-phosphate <=> Sedoheptulose 7-phosphate + D-Glyceraldehyde 3-phosphate. Reaction R01641 (HPB14_01740), as in step 3 of module M00007.
7) Sedoheptulose 7-phosphate + D-Glyceraldehyde 3-phosphate <=> D-Erythrose 4-phosphate + D-Fructose 6-phosphate. Reaction R08575 (HPB14_07195), as in step 2 of module M00007.
8) D-Erythrose 4-phosphate + D-Xylulose 5-phosphate <=> D-Fructose 6-phosphate + D-Glyceraldehyde 3-phosphate. Reaction R01067 (HPB14_01740), as in step 1 of module M00007.
9) D-Fructose 6-phosphate <=> alpha-D-Glucose 6-phosphate. alpha-D-Glucose 6-phosphate <=> D-Fructose 6-phosphate (R13199, EC 5.3.1.9). Catalysed by glucose-6-phosphate isomerase: pgi (HPB14_05520).
10) alpha-D-Glucose 6-phosphate <=> beta-D-Glucose 6-phosphate (R02739, EC 5.3.1.9). Catalysed by glucose-6-phosphate isomerase: pgi.

Reductive citrate cycle (Arnon-Buchanan cycle) (module M00173, partly present)
1) Acetyl-CoA <=> Pyruvate. 2 Reduced ferredoxin + Acetyl-CoA + CO2 + 2 H+ <=> 2 Oxidized ferredoxin + Pyruvate + CoA (R01196, EC 1.2.7.1, 1.2.7.11). Catalysed by pyruvate ferredoxin oxidoreductase delta subunit: porD (HPB14_05190); 2-oxoglutarate/2-oxoacid ferredoxin oxidoreductase subunit alpha: oorA (HPB14_03740); 2-oxoglutarate/2-oxoacid ferredoxin oxidoreductase subunit beta: oorB (HPB14_03735). Alternatively: Pyruvate + CoA + Oxidized flavodoxin <=> Acetyl-CoA + CO2 + Reduced flavodoxin (R10866, EC 1.2.8.1). Catalysed by pyruvate synthase (flavodoxin) subunit A: porA (HPB14_05195); pyruvate synthase (flavodoxin) subunit B: HPB14_05200; pyruvate synthase (flavodoxin) subunit C: HPB14_05185; pyruvate synthase (flavodoxin) subunit D: porD.
2) Pyruvate <=> Phosphoenolpyruvate. ATP + Pyruvate + H2O <=> AMP + Phosphoenolpyruvate + Orthophosphate (R00199, EC 2.7.9.2). Catalysed by pyruvate, water dikinase: HPB14_00585.
3) Phosphoenolpyruvate <=> Oxaloacetate. Reaction R00345. No gene is listed for this step.
4) Oxaloacetate <=> (S)-Malate. Reaction R00342. No gene is listed for this step.
5) (S)-Malate <=> Fumarate. (S)-Malate <=> Fumarate + H2O (R01082, EC 4.2.1.2). Catalysed by fumarate hydratase, class II: fumC (HPB14_06340).
6) Fumarate <=> Succinate. Quinone + Succinate <=> Hydroquinone + Fumarate (R02164, EC 1.3.5.1). Catalysed by succinate dehydrogenase flavoprotein subunit: HPB14_00930; succinate dehydrogenase iron-sulfur subunit: frdB (HPB14_00925); succinate dehydrogenase subunit C: HPB14_00935.
7) Succinate <=> Succinyl-CoA. Reaction R00405. No gene is listed for this step.
8) Succinyl-CoA <=> 2-Oxoglutarate. 2 Reduced ferredoxin + Succinyl-CoA + CO2 + 2 H+ <=> 2 Oxidized ferredoxin + 2-Oxoglutarate + CoA (R01197, EC 1.2.7.11, 1.2.7.3). Catalysed by 2-oxoglutarate/2-oxoacid ferredoxin oxidoreductase subunit alpha: oorA; 2-oxoglutarate/2-oxoacid ferredoxin oxidoreductase subunit beta: oorB; 2-oxoglutarate ferredoxin oxidoreductase subunit delta: oorD (HPB14_03745); 2-oxoglutarate ferredoxin oxidoreductase subunit gamma: oorC (HPB14_03730).
9) 2-Oxoglutarate <=> Isocitrate. Isocitrate + NADP+ <=> 2-Oxoglutarate + CO2 + NADPH + H+ (R00267, EC 1.1.1.42). Catalysed by isocitrate dehydrogenase: HPB14_00130.
10) Isocitrate <=> cis-Aconitate. Isocitrate <=> cis-Aconitate + H2O (R01900, EC 4.2.1.3). Catalysed by aconitate hydratase 2 / 2-methylisocitrate dehydratase: HPB14_02770.
11) cis-Aconitate <=> Citrate. Citrate <=> cis-Aconitate + H2O (R01325, EC 4.2.1.3). Catalysed by aconitate hydratase 2 / 2-methylisocitrate dehydratase: HPB14_02770.
12) Citrate <=> (3S)-Citryl-CoA. Reaction R01322. No gene is listed for this step.
13) (3S)-Citryl-CoA <=> Oxaloacetate + Acetyl-CoA. Reaction R00354. No gene is listed for this step.

Further reactions
- Acetyl-CoA <=> Malonyl-CoA. ATP + Acetyl-CoA + HCO3- <=> ADP + Orthophosphate + Malonyl-CoA (R00742, EC 6.4.1.2). Catalysed by acetyl-CoA carboxylase, biotin carboxylase subunit: HPB14_05060; acetyl-CoA carboxylase carboxyl transferase subunit alpha: HPB14_03905; acetyl-CoA carboxylase carboxyl transferase subunit beta: HPB14_04625; acetyl-CoA carboxylase biotin carboxyl carrier protein: HPB14_05055.
- Acetoacetyl-CoA <=> Acetyl-CoA. 2 Acetyl-CoA <=> CoA + Acetoacetyl-CoA (R00238, EC 2.3.1.9). Catalysed by acetyl-CoA C-acetyltransferase: HPB14_03240.
- 2-Hydroxymuconate <=> gamma-Oxalocrotonate (R03966, EC 5.3.2.6). Catalysed by 4-oxalocrotonate tautomerase: HPB14_04495.
- 2-Hydroxy-5-methyl-cis,cis-muconate <=> 2-Oxo-5-methyl-cis-muconate (R05389, EC 5.3.2.6). Catalysed by 4-oxalocrotonate tautomerase: HPB14_04495.
- Oxaloacetate + Acetyl-CoA <=> Citrate. Citrate + CoA <=> Acetyl-CoA + H2O + Oxaloacetate (R00351, EC 2.3.3.1). Catalysed by citrate synthase: gltA (HPB14_00125).
- Isocitrate <=> Oxalosuccinate. Isocitrate + NADP+ <=> Oxalosuccinate + NADPH + H+ (R01899, EC 1.1.1.42). Catalysed by isocitrate dehydrogenase: HPB14_00130.
- Oxalosuccinate <=> 2-Oxoglutarate. Oxalosuccinate <=> 2-Oxoglutarate + CO2 (R00268, EC 1.1.1.42). Catalysed by isocitrate dehydrogenase: HPB14_00130.
- 2-Oxoglutarate <=> L-Glutamate. L-Glutamate + NADP+ + H2O <=> 2-Oxoglutarate + Ammonia + NADPH + H+ (R00248, EC 1.4.1.4). Catalysed by glutamate dehydrogenase (NADP+): HPB14_05010.
- Glycine <=> L-Serine. 5,10-Methylenetetrahydrofolate + Glycine + H2O <=> Tetrahydrofolate + L-Serine (R00945, EC 2.1.2.1). Catalysed by glycine hydroxymethyltransferase: HPB14_00885.
- 2-Phospho-D-glycerate <=> Phosphoenolpyruvate. 2-Phospho-D-glycerate <=> Phosphoenolpyruvate + H2O (R00658, EC 4.2.1.11). Catalysed by enolase 1/2/3: eno (HPB14_00745).
- Acetate <=> Acetyl-CoA. ATP + Acetate + CoA <=> AMP + Diphosphate + Acetyl-CoA (R00235, EC 6.2.1.1). Catalysed by acetyl-CoA synthetase: HPB14_01960.
- 10-Formyltetrahydrofolate <=> 5,10-Methenyltetrahydrofolate. 5,10-Methenyltetrahydrofolate + H2O <=> 10-Formyltetrahydrofolate + H+ (R01655, EC 3.5.4.9). Catalysed by methylenetetrahydrofolate dehydrogenase (NADP+) / methenyltetrahydrofolate cyclohydrolase: HPB14_03805.
- 5,10-Methenyltetrahydrofolate <=> 5,10-Methylenetetrahydrofolate. 5,10-Methylenetetrahydrofolate + NADP+ <=> 5,10-Methenyltetrahydrofolate + NADPH (R01220, EC 1.5.1.5). Catalysed by methylenetetrahydrofolate dehydrogenase (NADP+) / methenyltetrahydrofolate cyclohydrolase: HPB14_03805.
- L-Aspartate <=> 4-Phospho-L-aspartate. ATP + L-Aspartate <=> ADP + 4-Phospho-L-aspartate (R00480, EC 2.7.2.4). Catalysed by aspartate kinase: HPB14_05830.
- 4-Phospho-L-aspartate <=> L-Aspartate 4-semialdehyde. L-Aspartate 4-semialdehyde + Orthophosphate + NADP+ <=> 4-Phospho-L-aspartate + NADPH + H+ (R02291, EC 1.2.1.11). Catalysed by aspartate-semialdehyde dehydrogenase: HPB14_05630.
- (Z)-But-2-ene-1,2,3-tricarboxylate <=> (2S,3R)-3-Hydroxybutane-1,2,3-tricarboxylate. (2S,3R)-3-Hydroxybutane-1,2,3-tricarboxylate <=> (Z)-But-2-ene-1,2,3-tricarboxylate + H2O (R04425, EC 4.2.1.99). Catalysed by aconitate hydratase 2 / 2-methylisocitrate dehydratase: HPB14_02770.
- (S)-Malate <=> Oxaloacetate. (S)-Malate + Quinone <=> Oxaloacetate + Hydroquinone (R00361, EC 1.1.5.4). Catalysed by malate dehydrogenase (quinone): HPB14_00420.
- Glycolate <=> Glyoxylate. Glycolate + Oxygen <=> Glyoxylate + Hydrogen peroxide (R00475, EC 1.1.3.15). Catalysed by glycolate dehydrogenase FAD-linked subunit: HPB14_04175.
- Glycolate <=> Glyoxylate. Glycolate + Acceptor <=> Glyoxylate + Reduced acceptor (R00476, EC 1.1.99.14). Catalysed by glycolate dehydrogenase FAD-linked subunit: HPB14_04175.
- L-Glutamate <=> L-Glutamyl-tRNA(Glu). tRNA(Glu) + L-Glutamate + ATP <=> L-Glutamyl-tRNA(Glu) + Diphosphate + AMP (R05578, EC 6.1.1.17). Catalysed by glutamyl-tRNA synthetase: gltX (HPB14_02210).
- L-Glutamyl-tRNA(Glu) <=> (S)-4-Amino-5-oxopentanoate. L-Glutamyl-tRNA(Glu) + NADPH + H+ <=> (S)-4-Amino-5-oxopentanoate + tRNA(Glu) + NADP+ (R04109, EC 1.2.1.70). Catalysed by glutamyl-tRNA reductase: hemA (HPB14_01180).
- (S)-4-Amino-5-oxopentanoate <=> 5-Aminolevulinate. 5-Aminolevulinate <=> (S)-4-Amino-5-oxopentanoate (R02272, EC 5.4.3.8). Catalysed by glutamate-1-semialdehyde 2,1-aminomutase: HPB14_01515.
- 5-Aminolevulinate <=> Porphobilinogen. 2 5-Aminolevulinate <=> Porphobilinogen + 2 H2O (R00036, EC 4.2.1.24). Catalysed by porphobilinogen synthase: HPB14_00785.
- Porphobilinogen <=> Hydroxymethylbilane. 4 Porphobilinogen + H2O <=> Hydroxymethylbilane + 4 Ammonia (R00084, EC 2.5.1.61). Catalysed by hydroxymethylbilane synthase: hemC (HPB14_01170).
- Hydroxymethylbilane <=> Uroporphyrinogen III. Hydroxymethylbilane <=> Uroporphyrinogen III + H2O (R03165, EC 4.2.1.75). Catalysed by uroporphyrinogen-III synthase: hemD (HPB14_05800).
- 3-Phospho-D-glycerate <=> 3-Phosphonooxypyruvate. 3-Phospho-D-glycerate + NAD+ <=> 3-Phosphonooxypyruvate + NADH + H+ (R01513, EC 1.1.1.95). Catalysed by D-3-phosphoglycerate dehydrogenase / 2-oxoglutarate reductase: HPB14_04920.
- D-Ribose 5-phosphate <=> 5-Phospho-alpha-D-ribose 1-diphosphate. ATP + D-Ribose 5-phosphate <=> AMP + 5-Phospho-alpha-D-ribose 1-diphosphate (R01049, EC 2.7.6.1). Catalysed by ribose-phosphate pyrophosphokinase: HPB14_02950.
- L-Serine <=> O-Acetyl-L-serine. L-Serine + Acetyl-CoA <=> O-Acetyl-L-serine + CoA (R00586, EC 2.3.1.30). Catalysed by serine O-acetyltransferase: HPB14_05740.
- Hydrogen sulfide + O-Acetyl-L-serine <=> Acetate + L-Cysteine. O-Acetyl-L-serine + Hydrogen sulfide <=> L-Cysteine + Acetate (R00897, EC 2.5.1.47). Catalysed by cysteine synthase: HPB14_00525.
- L-Serine <=> 5,10-Methylenetetrahydromethanopterin. L-Serine + 5,6,7,8-Tetrahydromethanopterin <=> 5,10-Methylenetetrahydromethanopterin + Glycine + H2O (R09099, EC 2.1.2.1). Catalysed by glycine hydroxymethyltransferase: HPB14_00885.
- 2-Phospho-D-glycerate <=> 3-Phospho-D-glycerate (R01518, EC 5.4.2.12). Catalysed by 2,3-bisphosphoglycerate-independent phosphoglycerate mutase: HPB14_04735.
- alpha-D-Glucose 6-phosphate <=> beta-D-Fructose 6-phosphate (R02740, EC 5.3.1.9). Catalysed by glucose-6-phosphate isomerase: pgi.
- 4-Hydroxybenzoate <=> Phenol. 4-Hydroxybenzoate <=> Phenol + CO2 (R01238, EC 4.1.1.61). Catalysed by flavin prenyltransferase: HPB14_07095.
- L-Aspartate 4-semialdehyde <=> (2S,4S)-4-Hydroxy-2,3,4,5-tetrahydrodipicolinate. L-Aspartate 4-semialdehyde + Pyruvate <=> (2S,4S)-4-Hydroxy-2,3,4,5-tetrahydrodipicolinate + H2O (R10147, EC 4.3.3.7). Catalysed by 4-hydroxy-tetrahydrodipicolinate synthase: HPB14_02115.
- Urea <=> HCO3- + Ammonia. Urea + 2 H2O <=> HCO3- + 2 Ammonia (R13420, EC 3.5.1.5). Catalysed by urease subunit alpha: ureB (HPB14_00355); urease subunit gamma/beta: HPB14_00360.
- Ammonia <=> L-Glutamine. ATP + L-Glutamate + Ammonia <=> ADP + Orthophosphate + L-Glutamine (R00253, EC 6.3.1.2). Catalysed by glutamine synthetase: HPB14_04020.
- Acrylic acid <=> Acrylamide. Acrylic acid + Ammonia <=> Acrylamide + H2O (R05551, EC 3.5.1.4). Catalysed by amidase: amiE (HPB14_01455).
- D-Glucose 1-phosphate <=> UDP-glucose. UTP + D-Glucose 1-phosphate <=> Diphosphate + UDP-glucose (R00289, EC 2.7.7.9). Catalysed by UTP--glucose-1-phosphate uridylyltransferase: HPB14_03440.
- O-Phospho-L-serine <=> L-Serine. O-Phospho-L-serine + H2O <=> L-Serine + Orthophosphate (R00582, EC 3.1.3.3). Catalysed by phosphoserine phosphatase: HPB14_03410.
- Ethanol <=> Acetaldehyde. Ethanol + NADP+ <=> Acetaldehyde + NADPH + H+ (R00746, EC 1.1.1.2). Catalysed by alcohol dehydrogenase (NADP+): HPB14_05160.
- D-Fructose 1-phosphate <=> Glycerone phosphate. D-Fructose 1-phosphate <=> Glycerone phosphate + D-Glyceraldehyde (R02568, EC 4.1.2.13). Catalysed by fructose-bisphosphate aldolase, class II: HPB14_00850.
- beta-D-Glucose <=> beta-D-Glucose 6-phosphate. ATP + beta-D-Glucose <=> ADP + beta-D-Glucose 6-phosphate (R01600, EC 2.7.1.2). Catalysed by glucokinase: glk (HPB14_05155).
- alpha-D-Glucose <=> alpha-D-Glucose 6-phosphate. ATP + alpha-D-Glucose <=> ADP + alpha-D-Glucose 6-phosphate (R01786, EC 2.7.1.2). Catalysed by glucokinase: glk.
- D-Glucose 1-phosphate <=> alpha-D-Glucose 6-phosphate (R00959, EC 5.4.2.2). Catalysed by phosphomannomutase / phosphoglucomutase: HPB14_06070.
- L-Homoserine <=> O-Phospho-L-homoserine. ATP + L-Homoserine <=> ADP + O-Phospho-L-homoserine (R01771, EC 2.7.1.39). Catalysed by homoserine kinase: HPB14_01935.
- O-Phospho-L-homoserine <=> L-Threonine. O-Phospho-L-homoserine + H2O <=> L-Threonine + Orthophosphate (R01466, EC 4.2.3.1). Catalysed by threonine synthase: HPB14_00480.
- L-Homoserine <=> L-Aspartate 4-semialdehyde. L-Homoserine + NAD+ <=> L-Aspartate 4-semialdehyde + NADH + H+ (R01773, EC 1.1.1.3). Catalysed by homoserine dehydrogenase: HPB14_02550.
- L-Homoserine <=> L-Aspartate 4-semialdehyde. L-Homoserine + NADP+ <=> L-Aspartate 4-semialdehyde + NADPH + H+ (R01775, EC 1.1.1.3). Catalysed by homoserine dehydrogenase: HPB14_02550.
- N-Succinyl-LL-2,6-diaminoheptanedioate <=> LL-2,6-Diaminoheptanedioate. N-Succinyl-LL-2,6-diaminoheptanedioate + H2O <=> Succinate + LL-2,6-Diaminoheptanedioate (R02734, EC 3.5.1.18). Catalysed by succinyl-diaminopimelate desuccinylase: HPB14_01030.
- LL-2,6-Diaminoheptanedioate <=> meso-2,6-Diaminoheptanedioate (R02735, EC 5.1.1.7). Catalysed by diaminopimelate epimerase: dapF (HPB14_03860).
- meso-2,6-Diaminoheptanedioate <=> L-Lysine. meso-2,6-Diaminoheptanedioate <=> L-Lysine + CO2 (R00451, EC 4.1.1.20). Catalysed by diaminopimelate decarboxylase: HPB14_01435.
- L-Fuculose 1-phosphate <=> (S)-Lactaldehyde + Glycerone phosphate. L-Fuculose 1-phosphate <=> Glycerone phosphate + (S)-Lactaldehyde (R02262, EC 4.1.2.17). Catalysed by L-fuculose-phosphate aldolase: HPB14_00550.
- D-Allose 6-phosphate <=> D-Allulose 6-phosphate (R09030, EC 5.3.1.6). Catalysed by ribose 5-phosphate isomerase B: HPB14_03820.
- 2,3,4,5-Tetrahydrodipicolinate <=> (2S,4S)-4-Hydroxy-2,3,4,5-tetrahydrodipicolinate. 2,3,4,5-Tetrahydrodipicolinate + NAD+ + H2O <=> (2S,4S)-4-Hydroxy-2,3,4,5-tetrahydrodipicolinate + NADH + H+ (R04198, EC 1.17.1.8). Catalysed by 4-hydroxy-tetrahydrodipicolinate reductase: HPB14_04170.
- 2,3,4,5-Tetrahydrodipicolinate <=> (2S,4S)-4-Hydroxy-2,3,4,5-tetrahydrodipicolinate. 2,3,4,5-Tetrahydrodipicolinate + NADP+ + H2O <=> (2S,4S)-4-Hydroxy-2,3,4,5-tetrahydrodipicolinate + NADPH + H+ (R04199, EC 1.17.1.8). Catalysed by 4-hydroxy-tetrahydrodipicolinate reductase: HPB14_04170.
- 2,3,4,5-Tetrahydrodipicolinate <=> N-Succinyl-2-L-amino-6-oxoheptanedioate. Succinyl-CoA + 2,3,4,5-Tetrahydrodipicolinate + H2O <=> CoA + N-Succinyl-2-L-amino-6-oxoheptanedioate (R04365, EC 2.3.1.117). Catalysed by 2,3,4,5-tetrahydropyridine-2,6-dicarboxylate N-succinyltransferase: HPB14_03540.
- 2-Phenylacetamide <=> Phenylacetic acid. 2-Phenylacetamide + H2O <=> Phenylacetic acid + Ammonia (R02540, EC 3.5.1.4). Catalysed by amidase: amiE.
- Benzamide <=> Benzoate. Benzamide + H2O <=> Benzoate + Ammonia (R05590, EC 3.5.1.4). Catalysed by amidase: amiE.
- 2,4-Diamino-6-nitrotoluene <=> 2,4-Diamino-6-hydroxylaminotoluene (R08034, EC 1.2.7.1). Catalysed by pyruvate ferredoxin oxidoreductase delta subunit: porD.

Modules complete in this genome
- Pentose phosphate pathway, non-oxidative phase, fructose-6P => ribose-5P (M00007)
- Entner-Doudoroff pathway, glucose-6P => glyceraldehyde-3P + pyruvate (M00008)
- Phosphate acetyltransferase-acetate kinase pathway, acetyl-CoA => acetate (M00579)
